Pyrimidine metabolism in an organism or community that the file does not name
Subsystem of BPE_RA12 (Devlin-Moyer/macaw), a genome-scale metabolic model of an organism or community that the file does not name. It holds 36 reactions and 28 genes.

reaction | equation | compartment | EC | gene rule | PMID
R00139: ATP:2'-deoxy-5-hydroxymethylcytidine-5'-diphosphate phosphotransferase | ATP + 2'-Deoxy-5-hydroxymethylcytidine-5'-diphosphate -> ADP + 2'-Deoxy-5-hydroxymethylcytidine-5'-triphosphate | system | 2.7.4.6 | BP2202 | -
R00156: ATP:UDP phosphotransferase | ATP + UDP <-> ADP + UTP | system | 2.7.4.6 | BP2202 | -
R00571: UTP:ammonia ligase (ADP-forming) | ATP + Ammonia + UTP <-> ADP + Orthophosphate + CTP | system | 6.3.4.2 | BP2389 | -
R00568: CTP aminohydrolase | H2O + CTP -> Ammonia + UTP | system | 3.5.4.13 | BP0185 | -
R00573: UTP:L-glutamine amido-ligase (ADP-forming) | H2O + ATP + L-Glutamine + UTP <-> ADP + Orthophosphate + L-Glutamate + CTP | system | 6.3.4.2 | BP2389 | -
R00575: HCO3-:L-glutamine amido-ligase (ADP-forming, carbamate-phosphorylating) | H2O + 2 ATP + L-Glutamine + HCO3- <-> 2 ADP + Orthophosphate + L-Glutamate + Carbamoyl phosphate | system | 6.3.5.5 | BP1453 or BP1452 | -
R01397: carbamoyl-phosphate:L-aspartate carbamoyltransferase | L-Aspartate + Carbamoyl phosphate <-> Orthophosphate + N-Carbamoyl-L-aspartate | system | 2.1.3.2 | BP0321 or BP2562 | -
R01993: (S)-dihydroorotate amidohydrolase | H2O + (S)-Dihydroorotate <-> N-Carbamoyl-L-aspartate | system | 3.5.2.3 | BP0322 or BP3035 | -
R00570: ATP:CDP phosphotransferase | ATP + CDP <-> ADP + CTP | system | 2.7.4.6 | BP2202 | -
R00511: cytidine-5'-monophosphate phosphohydrolase | H2O + CMP -> Orthophosphate + Cytidine | system | 3.1.3.5, 3.1.3.91 | BP0294 or BP1719 | -
R00512: ATP:CMP phosphotransferase | ATP + CMP <-> ADP + CDP | system | 2.7.4.14, 2.7.4.25 | BP0949 | -
R02024: 2'-Deoxycytidine diphosphate:oxidized-thioredoxin 2'-oxidoreductase | H2O + Thioredoxin disulfide + dCDP <-> CDP + Thioredoxin | system | 1.17.4.1 | BP2983 or BP2984 | -
R02018: 2'-Deoxyuridine 5'-diphosphate:oxidized-thioredoxin 2'-oxidoreductase | UDP + Thioredoxin -> H2O + Thioredoxin disulfide + dUDP | system | 1.17.4.1 | BP2983 or BP2984 | -
R02016: NADPH:oxidized-thioredoxin oxidoreductase | NADPH + H+ + Thioredoxin disulfide -> NADP+ + Thioredoxin | system | 1.8.1.9 | BP2474 | -
R02098: ATP:dUMP phosphotransferase | ATP + dUMP <-> ADP + dUDP | system | 2.7.4.4, 2.7.4.9 | BP1847 | -
R02331: ATP:dUDP phosphotransferase | ATP + dUDP <-> ADP + dUTP | system | 2.7.4.6 | BP2202 | -
R02100: dUTP nucleotidohydrolase | H2O + dUTP <-> Diphosphate + dUMP | system | 3.6.1.23, 3.6.1.- | BP2578 or BP1593 | -
R02101: 5,10-Methylenetetrahydrofolate:dUMP C-methyltransferase | 5,10-Methylenetetrahydrofolate + dUMP <-> dTMP + Dihydrofolate | system | 2.1.1.45 | BP3154 | -
R01569: thymidylate 5'-phosphohydrolase | H2O + dTMP <-> Orthophosphate + Thymidine | system | 3.1.3.5, 3.1.3.35, 3.1.3.89 | BP0294 or BP1719 | -
R02094: ATP:dTMP phosphotransferase | ATP + dTMP <-> ADP + dTDP | system | 2.7.4.9, 2.7.4.12 | BP1847 | -
R02093: ATP:dTDP phosphotransferase | ATP + dTDP <-> ADP + dTTP | system | 2.7.4.6 | BP2202 | -
R02102: 2'-deoxyuridine 5'-monophosphate phosphohydrolase | H2O + dUMP -> Orthophosphate + Deoxyuridine | system | 3.1.3.5, 3.1.3.89 | BP0294 or BP1719 | -
R02325: dCTP aminohydrolase | H2O + dCTP <-> Ammonia + dUTP | system | 3.5.4.13 | BP0185 | -
R00905: 3-ureidopropanoate amidohydrolase | H2O + 3-Ureidopropionate <-> CO2 + Ammonia + beta-Alanine | system | 3.5.1.6 | BP1859 or BP2301 | -
R00965: orotidine-5'-phosphate carboxy-lyase (UMP-forming) | Orotidine 5'-phosphate <-> CO2 + UMP | system | 4.1.1.23 | BP3490 | -
R00158: ATP:UMP phosphotransferase | ATP + UMP <-> ADP + UDP | system | 2.7.4.4, 2.7.4.14, 2.7.4.22 | BP0949 or BP1421 | -
R00963: uridine 5'-monophosphate phosphohydrolase | H2O + UMP -> Orthophosphate + Uridine | system | 3.1.3.5 | BP0294 or BP1719 | -
R00966: UMP:diphosphate phospho-alpha-D-ribosyltransferase | Diphosphate + UMP <-> Uracil + 5-Phospho-alpha-D-ribose 1-diphosphate | system | 2.4.2.9 | BP1052 | -
R01870: Orotidine-5'-phosphate:diphosphate phospho-alpha-D-ribosyl-transferase | Diphosphate + Orotidine 5'-phosphate <-> 5-Phospho-alpha-D-ribose 1-diphosphate + Orotate | system | 2.4.2.10 | BP0370 | -
R01868: (S)-dihydroorotate:quinone oxidoreductase | (S)-Dihydroorotate + Quinone <-> Orotate + Hydroquinone (C15603) | system | 1.3.5.2 | BP3442 | -
R01664: 2'-deoxycytidine 5'-monophosphate phosphohydrolase | H2O + dCMP -> Orthophosphate + Deoxycytidine | system | 3.1.3.5, 3.1.3.89 | BP0294 or BP1719 | -
R01665: ATP:dCMP phosphotransferase | ATP + dCMP <-> ADP + dCDP | system | 2.7.4.14, 2.7.4.25 | BP0949 | -
R02326: ATP:dCDP phosphotransferase | ATP + dCDP <-> ADP + dCTP | system | 2.7.4.6 | BP2202 | -
R04666: (R)-3-ureidoisobutyrate amidohydrolase | H2O + (R)-3-Ureidoisobutyrate <-> CO2 + Ammonia + (R)-3-Amino-2-methylpropanoate | system | 3.5.1.6 | BP1859 or BP2301 | -
R09289: 3-hydroxypropionate:NADP+ oxidoreductase | NADP+ + 3-Hydroxypropanoate <-> NADPH + H+ + 3-Oxopropanoate | system | 1.1.1.298, 1.1.1.- | BP1241 | -
R09983 | H2O + Aminoacrylate <-> Ammonia + 3-Oxopropanoate | system | 3.5.1.- | BP1921 | -